Microbial metabolism in diverse environments - Mercenaria mercenaria (northern quahog)
KEGG pathway mmer01120
Organism: Mercenaria mercenaria (northern quahog) (Eukaryotes > Animals > other Protostomes > Mollusks)
The steps and any description are KEGG's general ones. This genome's genes are matched to them by orthology.
Class: Pathway map

Pentose phosphate pathway (Pentose phosphate cycle) (module M00004, complete in this genome)
Step 1: beta-D-Glucose 6-phosphate <=> D-Glucono-1,5-lactone 6-phosphate. beta-D-Glucose 6-phosphate + NADP+ <=> D-Glucono-1,5-lactone 6-phosphate + NADPH + H+ (R02736, EC 1.1.1.363, 1.1.1.49). Catalysed by glucose-6-phosphate 1-dehydrogenase: 123529880. Alternatively: beta-D-Glucose 6-phosphate + NAD+ <=> D-Glucono-1,5-lactone 6-phosphate + NADH + H+ (R10907, EC 1.1.1.363). Catalysed by glucose-6-phosphate 1-dehydrogenase: 123529880.
Step 2: D-Glucono-1,5-lactone 6-phosphate <=> 6-Phospho-D-gluconate. D-Glucono-1,5-lactone 6-phosphate + H2O <=> 6-Phospho-D-gluconate (R02035, EC 3.1.1.31). Catalysed by 6-phosphogluconolactonase: 123550912.
Step 3: 6-Phospho-D-gluconate <=> D-Ribulose 5-phosphate. 6-Phospho-D-gluconate + NADP+ <=> D-Ribulose 5-phosphate + CO2 + NADPH + H+ (R01528, EC 1.1.1.44). Catalysed by 6-phosphogluconate dehydrogenase: 123527355. Alternatively: 6-Phospho-D-gluconate + NAD+ <=> D-Ribulose 5-phosphate + CO2 + NADH + H+ (R10221, EC 1.1.1.343). Catalysed by 6-phosphogluconate dehydrogenase: 123527355.
Step 4: D-Ribulose 5-phosphate <=> D-Xylulose 5-phosphate (R01529, EC 5.1.3.1). Catalysed by ribulose-phosphate 3-epimerase: 123559628.
Step 5: From the product of step 3: D-Ribulose 5-phosphate <=> D-Ribose 5-phosphate. D-Ribose 5-phosphate <=> D-Ribulose 5-phosphate (R01056, EC 5.3.1.6). Catalysed by ribose 5-phosphate isomerase A: 123546625.
Step 6: D-Ribose 5-phosphate + D-Xylulose 5-phosphate <=> Sedoheptulose 7-phosphate + D-Glyceraldehyde 3-phosphate. Sedoheptulose 7-phosphate + D-Glyceraldehyde 3-phosphate <=> D-Ribose 5-phosphate + D-Xylulose 5-phosphate (R01641, EC 2.2.1.1). Catalysed by transketolase: 123527581.
Step 7: Sedoheptulose 7-phosphate + D-Glyceraldehyde 3-phosphate <=> D-Erythrose 4-phosphate + D-Fructose 6-phosphate (R08575, EC 2.2.1.2). Catalysed by transaldolase: 123551107.
Step 8: D-Erythrose 4-phosphate + D-Xylulose 5-phosphate <=> D-Fructose 6-phosphate + D-Glyceraldehyde 3-phosphate. D-Fructose 6-phosphate + D-Glyceraldehyde 3-phosphate <=> D-Erythrose 4-phosphate + D-Xylulose 5-phosphate (R01067, EC 2.2.1.1). Catalysed by transketolase: 123527581.
Step 9: D-Fructose 6-phosphate <=> alpha-D-Glucose 6-phosphate. alpha-D-Glucose 6-phosphate <=> D-Fructose 6-phosphate (R13199, EC 5.3.1.9). Catalysed by glucose-6-phosphate isomerase: 123549257.
Step 10: alpha-D-Glucose 6-phosphate <=> beta-D-Glucose 6-phosphate (R02739, EC 5.1.3.15, 5.3.1.9). Catalysed by glucose-6-phosphate 1-epimerase: 123531979; glucose-6-phosphate isomerase: 123549257.

Reductive pentose phosphate cycle (Calvin cycle) (module M00165, partly present)
Step 1: CO2 + D-Ribulose 1,5-bisphosphate <=> 3-Phospho-D-glycerate. Reaction R00024. No gene is listed for this step.
Step 2: 3-Phospho-D-glycerate <=> 3-Phospho-D-glyceroyl phosphate. ATP + 3-Phospho-D-glycerate <=> ADP + 3-Phospho-D-glyceroyl phosphate (R01512, EC 2.7.2.3). Catalysed by phosphoglycerate kinase: 123557395.
Step 3: 3-Phospho-D-glyceroyl phosphate <=> D-Glyceraldehyde 3-phosphate. D-Glyceraldehyde 3-phosphate + Orthophosphate + NAD+ <=> 3-Phospho-D-glyceroyl phosphate + NADH + H+ (R01061, EC 1.2.1.12). Catalysed by glyceraldehyde 3-phosphate dehydrogenase (phosphorylating): 123526183.
Step 4: D-Glyceraldehyde 3-phosphate <=> Glycerone phosphate (R01015, EC 5.3.1.1). Catalysed by triosephosphate isomerase (TIM): 123527686.
Step 5: D-Glyceraldehyde 3-phosphate + Glycerone phosphate <=> D-Fructose 1,6-bisphosphate. D-Fructose 1,6-bisphosphate <=> Glycerone phosphate + D-Glyceraldehyde 3-phosphate (R01068, EC 4.1.2.13). Catalysed by fructose-bisphosphate aldolase, class I: 123533671, 123534371, 123534805.
Step 6: D-Fructose 1,6-bisphosphate <=> D-Fructose 6-phosphate. D-Fructose 1,6-bisphosphate + H2O <=> D-Fructose 6-phosphate + Orthophosphate (R00762, EC 3.1.3.11). Catalysed by fructose-1,6-bisphosphatase I: 123566692.
Step 7: D-Fructose 6-phosphate + D-Glyceraldehyde 3-phosphate <=> D-Erythrose 4-phosphate + D-Xylulose 5-phosphate. Reaction R01067 (123527581), as in step 8 of module M00004.
Step 8: D-Erythrose 4-phosphate + Glycerone phosphate <=> Sedoheptulose 1,7-bisphosphate. Sedoheptulose 1,7-bisphosphate <=> Glycerone phosphate + D-Erythrose 4-phosphate (R01829, EC 4.1.2.13). Catalysed by fructose-bisphosphate aldolase, class I: 123533671, 123534371, 123534805.
Step 9: From the product of step 7: D-Erythrose 4-phosphate + D-Fructose 6-phosphate <=> Sedoheptulose 7-phosphate + D-Glyceraldehyde 3-phosphate. Reaction R08575 (123551107), as in step 7 of module M00004.
Step 10: From the product of step 8: Sedoheptulose 1,7-bisphosphate <=> Sedoheptulose 7-phosphate. Reaction R01845. No gene is listed for this step.
Step 11: Sedoheptulose 7-phosphate + D-Glyceraldehyde 3-phosphate <=> D-Ribose 5-phosphate + D-Xylulose 5-phosphate. Reaction R01641 (123527581), as in step 6 of module M00004.
Step 12: D-Ribose 5-phosphate <=> D-Ribulose 5-phosphate. Reaction R01056 (123546625), as in step 5 of module M00004.
Step 13: From the product of step 11: D-Xylulose 5-phosphate <=> D-Ribulose 5-phosphate. Reaction R01529 (123559628), as in step 4 of module M00004.
Step 14: D-Ribulose 5-phosphate <=> D-Ribulose 1,5-bisphosphate. Reaction R01523. No gene is listed for this step.

Further reactions
  Acetyl-CoA <=> Malonyl-CoA. ATP + Acetyl-CoA + HCO3- <=> ADP + Orthophosphate + Malonyl-CoA (R00742, EC 6.4.1.2). Catalysed by acetyl-CoA carboxylase / biotin carboxylase 1: 123552468.
  3-Hydroxypropionyl-CoA <=> Propenoyl-CoA. 3-Hydroxypropionyl-CoA <=> Propenoyl-CoA + H2O (R03045, EC 4.2.1.17). Catalysed by enoyl-CoA hydratase: 123563245; enoyl-CoA hydratase / 3-hydroxyacyl-CoA dehydrogenase / 3,2-trans-enoyl-CoA isomerase: 128546985; enoyl-CoA hydratase / long-chain 3-hydroxyacyl-CoA dehydrogenase: 123524417.
  Propanoyl-CoA <=> (S)-Methylmalonyl-CoA. ATP + Propanoyl-CoA + HCO3- <=> ADP + Orthophosphate + (S)-Methylmalonyl-CoA (R01859, EC 6.4.1.3). Catalysed by propionyl-CoA carboxylase alpha subunit: 123554587; propionyl-CoA carboxylase beta subunit: 123554473.
  (S)-Methylmalonyl-CoA <=> (R)-Methylmalonyl-CoA. (R)-Methylmalonyl-CoA <=> (S)-Methylmalonyl-CoA (R02765, EC 5.1.99.1). Catalysed by methylmalonyl-CoA/ethylmalonyl-CoA epimerase: 123522969.
  Succinate <=> Fumarate. Quinone + Succinate <=> Hydroquinone + Fumarate (R02164, EC 1.3.5.1). Catalysed by succinate dehydrogenase (ubiquinone) flavoprotein subunit: 123539731; succinate dehydrogenase (ubiquinone) iron-sulfur subunit: 123526460; succinate dehydrogenase (ubiquinone) cytochrome b560 subunit: 123532554; succinate dehydrogenase (ubiquinone) membrane anchor subunit: 123546801.
  Fumarate <=> (S)-Malate. (S)-Malate <=> Fumarate + H2O (R01082, EC 4.2.1.2). Catalysed by fumarate hydratase, class I: 123527455; fumarate hydratase, class II: 123564100.
  Crotonoyl-CoA <=> (S)-3-Hydroxybutanoyl-CoA. (S)-3-Hydroxybutanoyl-CoA <=> Crotonoyl-CoA + H2O (R03026, EC 4.2.1.17). Catalysed by enoyl-CoA hydratase: 123563245; enoyl-CoA hydratase / 3-hydroxyacyl-CoA dehydrogenase / 3,2-trans-enoyl-CoA isomerase: 128546985; enoyl-CoA hydratase / long-chain 3-hydroxyacyl-CoA dehydrogenase: 123524417.
  (S)-3-Hydroxybutanoyl-CoA <=> Acetoacetyl-CoA. (S)-3-Hydroxybutanoyl-CoA + NAD+ <=> Acetoacetyl-CoA + NADH + H+ (R01975, EC 1.1.1.35). Catalysed by 3-hydroxyacyl-CoA dehydrogenase: 123564946; enoyl-CoA hydratase / 3-hydroxyacyl-CoA dehydrogenase / 3,2-trans-enoyl-CoA isomerase: 128546985.
  Acetoacetyl-CoA <=> Acetyl-CoA. 2 Acetyl-CoA <=> CoA + Acetoacetyl-CoA (R00238, EC 2.3.1.9). Catalysed by acetyl-CoA C-acetyltransferase: 123551382, 123552205, 123552230, 128551464.
  Pyruvate <=> Oxaloacetate. ATP + Pyruvate + HCO3- <=> ADP + Orthophosphate + Oxaloacetate (R00344, EC 6.4.1.1). Catalysed by pyruvate carboxylase: 123545059.
  Oxaloacetate <=> (S)-Malate. (S)-Malate + NAD+ <=> Oxaloacetate + NADH + H+ (R00342, EC 1.1.1.37). Catalysed by malate dehydrogenase: 123533293; malate dehydrogenase: 128547285.
  2-Oxoglutarate <=> Isocitrate. Isocitrate + NADP+ <=> 2-Oxoglutarate + CO2 + NADPH + H+ (R00267, EC 1.1.1.42). Catalysed by isocitrate dehydrogenase: 123535899, 123540309.
  Isocitrate <=> cis-Aconitate. Isocitrate <=> cis-Aconitate + H2O (R01900, EC 4.2.1.3). Catalysed by aconitate hydratase: 123542761.
  cis-Aconitate <=> Citrate. Citrate <=> cis-Aconitate + H2O (R01325, EC 4.2.1.3). Catalysed by aconitate hydratase: 123542761.
  Citrate <=> Acetyl-CoA. ATP + Citrate + CoA <=> ADP + Orthophosphate + Acetyl-CoA + Oxaloacetate (R00352, EC 2.3.3.8). Catalysed by ATP citrate (pro-S)-lyase: 123532481.
  (2S)-Ethylmalonyl-CoA <=> (2R)-Ethylmalonyl-CoA (R09979, EC 5.1.99.1). Catalysed by methylmalonyl-CoA/ethylmalonyl-CoA epimerase: 123522969.
  Oxaloacetate + Acetyl-CoA <=> Citrate. Citrate + CoA <=> Acetyl-CoA + H2O + Oxaloacetate (R00351, EC 2.3.3.1). Catalysed by citrate synthase: 123531507.
  Isocitrate <=> Oxalosuccinate. Isocitrate + NADP+ <=> Oxalosuccinate + NADPH + H+ (R01899, EC 1.1.1.42). Catalysed by isocitrate dehydrogenase: 123535899, 123540309.
  Oxalosuccinate <=> 2-Oxoglutarate. Oxalosuccinate <=> 2-Oxoglutarate + CO2 (R00268, EC 1.1.1.42). Catalysed by isocitrate dehydrogenase: 123535899, 123540309.
  2-Oxoglutarate <=> L-Glutamate. L-Glutamate + NADP+ + H2O <=> 2-Oxoglutarate + Ammonia + NADPH + H+ (R00248, EC 1.4.1.3). Catalysed by glutamate dehydrogenase (NAD(P)+): 123528996, 123563391.
  Glutaryl-CoA <=> Crotonoyl-CoA. Glutaryl-CoA + Electron-transferring flavoprotein <=> Crotonoyl-CoA + Reduced electron-transferring flavoprotein + CO2 (R02488, EC 1.3.8.6). Catalysed by glutaryl-CoA dehydrogenase: 123524691.
  L-2-Aminoadipate <=> 2-Oxoadipate. L-2-Aminoadipate + 2-Oxoglutarate <=> 2-Oxoadipate + L-Glutamate (R01939, EC 2.6.1.39). Catalysed by kynurenine/2-aminoadipate aminotransferase: 123524555.
  Glycine <=> L-Serine. 5,10-Methylenetetrahydrofolate + Glycine + H2O <=> Tetrahydrofolate + L-Serine (R00945, EC 2.1.2.1). Catalysed by glycine hydroxymethyltransferase: 123559943, 123564262.
  L-Serine <=> Hydroxypyruvate. L-Serine + Glyoxylate <=> Hydroxypyruvate + Glycine (R00588, EC 2.6.1.45). Catalysed by alanine-glyoxylate transaminase / serine-glyoxylate transaminase / serine-pyruvate transaminase: 123538488.
  Hydroxypyruvate <=> D-Glycerate. D-Glycerate + NAD+ <=> Hydroxypyruvate + NADH + H+ (R01388, EC 1.1.1.81). Catalysed by glyoxylate/hydroxypyruvate reductase: 123523021, 123526208, 123526209, 123527469, 123537964, 123538614, 123549984, 123556841, 123558282, 123560368, 128548475, 128548477.
  D-Glycerate <=> 2-Phospho-D-glycerate. D-Glycerate + ATP <=> 2-Phospho-D-glycerate + ADP (R08572, EC 2.7.1.165). Catalysed by glycerate 2-kinase: 123530251.
  2-Phospho-D-glycerate <=> Phosphoenolpyruvate. 2-Phospho-D-glycerate <=> Phosphoenolpyruvate + H2O (R00658, EC 4.2.1.11). Catalysed by enolase 1/2/3: 123527895.
  5-Carboxy-2-pentenoyl-CoA <=> (3S)-3-Hydroxyadipyl-CoA. 5-Carboxy-2-pentenoyl-CoA + H2O <=> (3S)-3-Hydroxyadipyl-CoA (R06942, EC 4.2.1.17). Catalysed by enoyl-CoA hydratase: 123563245; enoyl-CoA hydratase / 3-hydroxyacyl-CoA dehydrogenase / 3,2-trans-enoyl-CoA isomerase: 128546985; enoyl-CoA hydratase / long-chain 3-hydroxyacyl-CoA dehydrogenase: 123524417.
  (3S)-3-Hydroxyadipyl-CoA <=> 3-Oxoadipyl-CoA. (3S)-3-Hydroxyadipyl-CoA + NAD+ <=> 3-Oxoadipyl-CoA + NADH + H+ (R06941, EC 1.1.1.35). Catalysed by 3-hydroxyacyl-CoA dehydrogenase: 123564946; enoyl-CoA hydratase / 3-hydroxyacyl-CoA dehydrogenase / 3,2-trans-enoyl-CoA isomerase: 128546985.
  Oxaloacetate <=> L-Aspartate. L-Aspartate + 2-Oxoglutarate <=> Oxaloacetate + L-Glutamate (R00355, EC 2.6.1.1). Catalysed by aspartate aminotransferase, cytoplasmic: 123546382; aspartate aminotransferase, mitochondrial: 123548409.
  Pyruvate <=> L-Alanine. L-Alanine + 2-Oxoglutarate <=> Pyruvate + L-Glutamate (R00258, EC 2.6.1.2). Catalysed by alanine transaminase: 123549801.
  Acetate <=> Acetyl-CoA. ATP + Acetate + CoA <=> AMP + Diphosphate + Acetyl-CoA (R00235, EC 6.2.1.1). Catalysed by acetyl-CoA synthetase: 123525885.
  Formate + Tetrahydrofolate <=> 10-Formyltetrahydrofolate. Tetrahydrofolate + Formate + ATP <=> ADP + Orthophosphate + 10-Formyltetrahydrofolate (R00943, EC 6.3.4.3). Catalysed by methylenetetrahydrofolate dehydrogenase (NADP+) / methenyltetrahydrofolate cyclohydrolase / formyltetrahydrofolate synthetase: 123564691.
  10-Formyltetrahydrofolate <=> 5,10-Methenyltetrahydrofolate. 5,10-Methenyltetrahydrofolate + H2O <=> 10-Formyltetrahydrofolate + H+ (R01655, EC 3.5.4.9). Catalysed by methylenetetrahydrofolate dehydrogenase (NADP+) / methenyltetrahydrofolate cyclohydrolase / formyltetrahydrofolate synthetase: 123564691.
  5,10-Methenyltetrahydrofolate <=> 5,10-Methylenetetrahydrofolate. 5,10-Methylenetetrahydrofolate + NADP+ <=> 5,10-Methenyltetrahydrofolate + NADPH (R01220, EC 1.5.1.5). Catalysed by methylenetetrahydrofolate dehydrogenase (NADP+) / methenyltetrahydrofolate cyclohydrolase / formyltetrahydrofolate synthetase: 123564691.
  (2R)-3-Sulfolactate <=> 3-Sulfopyruvate. (2R)-3-Sulfolactate + NAD+ <=> 3-Sulfopyruvate + NADH + H+ (R07136, EC 1.1.1.37). Catalysed by malate dehydrogenase: 123533293; malate dehydrogenase: 128547285.
  3-Oxopropanoate <=> Acetyl-CoA. 3-Oxopropanoate + CoA + NAD+ <=> Acetyl-CoA + CO2 + NADH + H+ (R00705, EC 1.2.1.18, 1.2.1.27). Catalysed by malonate-semialdehyde dehydrogenase (acetylating) / methylmalonate-semialdehyde dehydrogenase: 123539975.
  3-Oxopropanoate <=> Acetyl-CoA. 3-Oxopropanoate + CoA + NADP+ <=> Acetyl-CoA + CO2 + NADPH + H+ (R00706, EC 1.2.1.18). Catalysed by malonate-semialdehyde dehydrogenase (acetylating) / methylmalonate-semialdehyde dehydrogenase: 123539975.
  Glycerone <=> Glycerone phosphate. ATP + Glycerone <=> ADP + Glycerone phosphate (R01011, EC 2.7.1.29). Catalysed by triose/dihydroxyacetone kinase / FAD-AMP lyase (cyclizing): 123530548.
  D-Fructose 6-phosphate <=> D-Fructose 1,6-bisphosphate. ATP + D-Fructose 6-phosphate <=> ADP + D-Fructose 1,6-bisphosphate (R00756, EC 2.7.1.11). Catalysed by 6-phosphofructokinase 1: 123540419.
  (S)-Malate <=> Pyruvate + CO2. (S)-Malate + NADP+ <=> Pyruvate + CO2 + NADPH + H+ (R00216, EC 1.1.1.40). Catalysed by malate dehydrogenase (oxaloacetate-decarboxylating)(NADP+): 123551885.
  Sulfate <=> Adenylyl sulfate. ATP + Sulfate <=> Diphosphate + Adenylyl sulfate (R00529, EC 2.7.7.4). Catalysed by 3'-phosphoadenosine 5'-phosphosulfate synthase: 123563878.
  Adenylyl sulfate <=> 3'-Phosphoadenylyl sulfate. ATP + Adenylyl sulfate <=> ADP + 3'-Phosphoadenylyl sulfate (R00509, EC 2.7.1.25). Catalysed by 3'-phosphoadenosine 5'-phosphosulfate synthase: 123563878.
  Sulfite <=> Hydrogen sulfide. Hydrogen sulfide + 3 NADP+ + 3 H2O <=> Sulfite + 3 NADPH + 3 H+ (R00858, EC 1.8.1.2). Catalysed by sulfite reductase (NADPH) flavoprotein alpha-component: 123534735.
  Acetaldehyde <=> Acetate. Acetaldehyde + NAD+ + H2O <=> Acetate + NADH + H+ (R00710, EC 1.2.1.3). Catalysed by aldehyde dehydrogenase (NAD+): 123566639, 128556589; aldehyde dehydrogenase family 7 member A1: 123566373.
  Glycolate <=> Glyoxylate. Glycolate + NADP+ <=> Glyoxylate + NADPH + H+ (R00465, EC 1.1.1.79). Catalysed by glyoxylate/hydroxypyruvate reductase: 123523021, 123526208, 123526209, 123527469, 123537964, 123538614, 123549984, 123556841, 123558282, 123560368, 128548475, 128548477.
  Succinate <=> Succinyl-CoA. ITP + Succinate + CoA <=> IDP + Orthophosphate + Succinyl-CoA (R00727, EC 6.2.1.4). Catalysed by succinyl-CoA synthetase alpha subunit: 123547248; succinyl-CoA synthetase beta subunit: 123528534, 123555067.
  Fumarate + Acetoacetate <=> 4-Fumarylacetoacetate. Acetoacetate + Fumarate <=> 4-Fumarylacetoacetate + H2O (R01364, EC 3.7.1.2). Catalysed by fumarylacetoacetase: 123542480.
  Pyruvate <=> Phosphoenolpyruvate. ATP + Pyruvate <=> ADP + Phosphoenolpyruvate (R00200, EC 2.7.1.40). Catalysed by pyruvate kinase: 123542286.
  Phosphoenolpyruvate <=> 3-Phosphonopyruvate (R00661, EC 5.4.2.9). Catalysed by phosphoenolpyruvate phosphomutase: 123533891.
  3-Phosphonopyruvate <=> Phosphonoacetaldehyde. 3-Phosphonopyruvate <=> Phosphonoacetaldehyde + CO2 (R04053, EC 4.1.1.82). Catalysed by phosphonopyruvate decarboxylase: 123537598.
  Pyruvate <=> Acetyl-CoA. Pyruvate + CoA + NAD+ <=> Acetyl-CoA + CO2 + NADH + H+ (R00209, EC 1.2.1.104). Catalysed by pyruvate dehydrogenase E1 component subunit beta: 128548045; dihydrolipoyl dehydrogenase: 128547958.
  Succinate semialdehyde <=> Succinate. Succinate semialdehyde + NAD+ + H2O <=> Succinate + NADH + H+ (R00713, EC 1.2.1.24). Catalysed by succinate-semialdehyde dehydrogenase: 123528598.
  L-Glutamate <=> L-Glutamine. 2 L-Glutamate + NAD+ <=> L-Glutamine + 2-Oxoglutarate + NADH + H+ (R00093, EC 1.4.1.14). Catalysed by glutamate synthase (NADH): 123552518.
  L-Glutamate <=> 2-Oxoglutarate. L-Glutamate + NAD+ + H2O <=> 2-Oxoglutarate + Ammonia + NADH + H+ (R00243, EC 1.4.1.3). Catalysed by glutamate dehydrogenase (NAD(P)+): 123528996, 123563391.
  2-Oxoglutarate <=> Succinyl-CoA. 2-Oxoglutarate + CoA + NAD+ <=> Succinyl-CoA + CO2 + NADH + H+ (R08549, EC 1.2.1.105). Catalysed by 2-oxoglutarate dehydrogenase E1 component: 123563511; dihydrolipoyl dehydrogenase: 128547958; 2-oxoglutarate dehydrogenase E2 component (dihydrolipoamide succinyltransferase): 123545003.
  L-Glutamate <=> 4-Aminobutanoate. L-Glutamate <=> 4-Aminobutanoate + CO2 (R00261, EC 4.1.1.15). Catalysed by glutamate decarboxylase: 123561395.
  4-Aminobutanoate <=> Succinate semialdehyde. 4-Aminobutanoate + 2-Oxoglutarate <=> Succinate semialdehyde + L-Glutamate (R01648, EC 2.6.1.19). Catalysed by 4-aminobutyrate aminotransferase / (S)-3-amino-2-methylpropionate transaminase: 123564242, 123564243.
  L-Glutamate <=> L-Glutamyl-tRNA(Glu). tRNA(Glu) + L-Glutamate + ATP <=> L-Glutamyl-tRNA(Glu) + Diphosphate + AMP (R05578, EC 6.1.1.17). Catalysed by glutamyl-tRNA synthetase: 123554132; bifunctional glutamyl/prolyl-tRNA synthetase: 123526771.
  5-Aminolevulinate <=> Porphobilinogen. 2 5-Aminolevulinate <=> Porphobilinogen + 2 H2O (R00036, EC 4.2.1.24). Catalysed by porphobilinogen synthase: 123547513.
  Porphobilinogen <=> Hydroxymethylbilane. 4 Porphobilinogen + H2O <=> Hydroxymethylbilane + 4 Ammonia (R00084, EC 2.5.1.61). Catalysed by hydroxymethylbilane synthase: 123559954.
  Hydroxymethylbilane <=> Uroporphyrinogen III. Hydroxymethylbilane <=> Uroporphyrinogen III + H2O (R03165, EC 4.2.1.75). Catalysed by uroporphyrinogen-III synthase: 123547446.
  3-Phospho-D-glycerate <=> 3-Phosphonooxypyruvate. 3-Phospho-D-glycerate + NAD+ <=> 3-Phosphonooxypyruvate + NADH + H+ (R01513, EC 1.1.1.95). Catalysed by D-3-phosphoglycerate dehydrogenase / 2-oxoglutarate reductase: 123530983.
  D-Ribose 5-phosphate <=> 5-Phospho-alpha-D-ribose 1-diphosphate. ATP + D-Ribose 5-phosphate <=> AMP + 5-Phospho-alpha-D-ribose 1-diphosphate (R01049, EC 2.7.6.1). Catalysed by ribose-phosphate pyrophosphokinase: 123557236.
  L-Pipecolate <=> (S)-2,3,4,5-Tetrahydropyridine-2-carboxylate. L-Pipecolate + Oxygen <=> (S)-2,3,4,5-Tetrahydropyridine-2-carboxylate + Hydrogen peroxide (R02204, EC 1.5.3.7). Catalysed by sarcosine oxidase / L-pipecolate oxidase: 123533106, 123533990, 123534083, 123534084, 123534319, 123535267.
  L-2-Aminoadipate 6-semialdehyde <=> L-2-Aminoadipate. L-2-Aminoadipate 6-semialdehyde + NAD+ + H2O <=> L-2-Aminoadipate + NADH + H+ (R03102, EC 1.2.1.31). Catalysed by aldehyde dehydrogenase family 7 member A1: 123566373.
  L-2-Aminoadipate 6-semialdehyde <=> L-2-Aminoadipate. L-2-Aminoadipate 6-semialdehyde + NADP+ + H2O <=> L-2-Aminoadipate + NADPH + H+ (R03103, EC 1.2.1.31). Catalysed by aldehyde dehydrogenase family 7 member A1: 123566373.
  Hydrogen sulfide + O-Acetyl-L-serine <=> Acetate + L-Cysteine. O-Acetyl-L-serine + Hydrogen sulfide <=> L-Cysteine + Acetate (R00897, EC 2.5.1.47). Catalysed by cysteine synthase: 123526124.
  L-Serine <=> 5,10-Methylenetetrahydromethanopterin. L-Serine + 5,6,7,8-Tetrahydromethanopterin <=> 5,10-Methylenetetrahydromethanopterin + Glycine + H2O (R09099, EC 2.1.2.1). Catalysed by glycine hydroxymethyltransferase: 123559943, 123564262.
  2-Phospho-D-glycerate <=> 3-Phospho-D-glycerate (R01518, EC 5.4.2.11). Catalysed by 2,3-bisphosphoglycerate-dependent phosphoglycerate mutase: 123547311, 123547315.
  alpha-D-Glucose 6-phosphate <=> beta-D-Fructose 6-phosphate (R02740, EC 5.3.1.9). Catalysed by glucose-6-phosphate isomerase: 123549257.
  Homogentisate <=> 4-Maleylacetoacetate. Homogentisate + Oxygen <=> 4-Maleylacetoacetate (R02519, EC 1.13.11.5). Catalysed by homogentisate 1,2-dioxygenase: 123550861.
  4-Maleylacetoacetate <=> 4-Fumarylacetoacetate (R03181, EC 5.2.1.2). Catalysed by maleylacetoacetate isomerase: 123527287.
  3-Fumarylpyruvate <=> Fumarate + Pyruvate. 3-Fumarylpyruvate + H2O <=> Fumarate + Pyruvate (R01085, EC 3.7.1.5). Catalysed by acylpyruvate hydrolase: 123547065.
  5-Methyltetrahydrofolate <=> 5,10-Methylenetetrahydrofolate. 5-Methyltetrahydrofolate + NADP+ <=> 5,10-Methylenetetrahydrofolate + NADPH + H+ (R01224, EC 1.5.1.53). Catalysed by methylenetetrahydrofolate reductase (NADPH): 123527799.
  Xanthine <=> Urate. Xanthine + NAD+ + H2O <=> Urate + NADH + H+ (R02103, EC 1.17.1.4). Catalysed by xanthine dehydrogenase/oxidase: 123523256, 123523267, 123535767, 123535779, 123536060, 123536061, 123544928, 123558173, 123561824, 128556121.
  Urate <=> 5-Hydroxyisourate. Urate + Oxygen + H2O <=> 5-Hydroxyisourate + Hydrogen peroxide (R02106, EC 1.7.3.3). Catalysed by urate oxidase: 123550385.
  5-Hydroxyisourate <=> 5-Hydroxy-2-oxo-4-ureido-2,5-dihydro-1H-imidazole-5-carboxylate. 5-Hydroxyisourate + H2O <=> 5-Hydroxy-2-oxo-4-ureido-2,5-dihydro-1H-imidazole-5-carboxylate (R06601, EC 3.5.2.17). Catalysed by 5-hydroxyisourate hydrolase: 123556487.
  Allantoate <=> (S)-Ureidoglycolate + Urea. Allantoate + H2O <=> (S)-Ureidoglycolate + Urea (R02422, EC 3.5.3.4). Catalysed by allantoicase: 123546511.
  Urea <=> HCO3- + Ammonia. Urea + 2 H2O <=> HCO3- + 2 Ammonia (R13420, EC 3.5.1.5). Catalysed by urease: 123526760.
  Ammonia <=> L-Glutamine. ATP + L-Glutamate + Ammonia <=> ADP + Orthophosphate + L-Glutamine (R00253, EC 6.3.1.2). Catalysed by glutamine synthetase: 123523573, 123523574, 123526525, 123547687, 123547698, 123547717, 123547728, 123562613.
  1,3,7-Trimethyluric acid <=> 3,6,8-Trimethylallantoin. 1,3,7-Trimethyluric acid + Oxygen + 2 H2O <=> 3,6,8-Trimethylallantoin + CO2 + Hydrogen peroxide (R07981, EC 1.7.3.3). Catalysed by urate oxidase: 123550385.
  Acrylic acid <=> Acrylamide. Acrylic acid + Ammonia <=> Acrylamide + H2O (R05551, EC 3.5.1.4). Catalysed by amidase: 123529970, 123549239.
  3'-Phosphoadenylyl sulfate <=> Adenylyl sulfate. 3'-Phosphoadenylyl sulfate + H2O <=> Adenylyl sulfate + Orthophosphate (R00508, EC 3.1.3.7). Catalysed by 3'(2'), 5'-bisphosphate nucleotidase: 123544920; Golgi-resident PAP phosphatase: 123524914.
  Sulfite <=> Sulfate. Sulfite + Oxygen + H2O <=> Sulfate + Hydrogen peroxide (R00533, EC 1.8.3.1). Catalysed by sulfite oxidase: 128559914.
  Hydrogen sulfide <=> S-Sulfanylglutathione. Hydrogen sulfide + Glutathione + Quinone <=> S-Sulfanylglutathione + Hydroquinone (R11929, EC 1.8.5.8). Catalysed by eukaryotic sulfide quinone oxidoreductase: 123524296, 128556825.
  S-Sulfanylglutathione <=> Sulfite. S-Sulfanylglutathione + Oxygen + H2O <=> Glutathione + Sulfite (R08678, EC 1.13.11.18). Catalysed by sulfur dioxygenase: 123561562.
  Methanethiol <=> Hydrogen sulfide. Methanethiol + Oxygen + H2O <=> Hydrogen sulfide + Formaldehyde + Hydrogen peroxide (R01851, EC 1.8.3.4). Catalysed by methanethiol oxidase: 123546640, 123554834.
  Thiosulfate <=> Sulfite. Thiosulfate + Cyanide ion <=> Sulfite + Thiocyanate (R01931, EC 2.8.1.1). Catalysed by thiosulfate/3-mercaptopyruvate sulfurtransferase: 123533008, 123533027, 123533066, 123533676, 123537277, 123537280, 123563566.
  D-Glucose 1-phosphate <=> UDP-glucose. UTP + D-Glucose 1-phosphate <=> Diphosphate + UDP-glucose (R00289, EC 2.7.7.9). Catalysed by UTP--glucose-1-phosphate uridylyltransferase: 123532889.
  UDP-glucose <=> UDP-glucuronate. UDP-glucose + H2O + 2 NAD+ <=> UDP-glucuronate + 2 NADH + 2 H+ (R00286, EC 1.1.1.22). Catalysed by UDPglucose 6-dehydrogenase: 123556677.
  O-Phospho-L-serine <=> L-Serine. O-Phospho-L-serine + H2O <=> L-Serine + Orthophosphate (R00582, EC 3.1.3.3). Catalysed by phosphoserine phosphatase: 123529633.
  Ethanol <=> Acetaldehyde. Ethanol + NADP+ <=> Acetaldehyde + NADPH + H+ (R00746, EC 1.1.1.2). Catalysed by alcohol dehydrogenase (NADP+): 123537123.
  D-Fructose <=> D-Fructose 1-phosphate. ATP + D-Fructose <=> ADP + D-Fructose 1-phosphate (R00866, EC 2.7.1.3). Catalysed by ketohexokinase: 123533252, 123534919.
  D-Fructose 1-phosphate <=> Glycerone phosphate. D-Fructose 1-phosphate <=> Glycerone phosphate + D-Glyceraldehyde (R02568, EC 4.1.2.13). Catalysed by fructose-bisphosphate aldolase, class I: 123533671, 123534371, 123534805.
  alpha-D-Glucose <=> beta-D-Glucose (R01602, EC 5.1.3.3). Catalysed by aldose 1-epimerase: 123536940, 123539932, 128557861.
  D-Glucono-1,5-lactone <=> D-Gluconic acid. D-Glucono-1,5-lactone + H2O <=> D-Gluconic acid (R01519, EC 3.1.1.17). Catalysed by gluconolactonase: 123523725, 123523828, 123523829, 123523830, 123533101.
  beta-D-Glucose <=> beta-D-Glucose 6-phosphate. ATP + beta-D-Glucose <=> ADP + beta-D-Glucose 6-phosphate (R01600, EC 2.7.1.1). Catalysed by hexokinase: 123547087, 123550918.
  beta-D-Glucose <=> beta-D-Glucose 6-phosphate. beta-D-Glucose + ADP <=> beta-D-Glucose 6-phosphate + AMP (R09086, EC 2.7.1.147). Catalysed by ADP-dependent glucokinase: 123566410.
  alpha-D-Glucose <=> alpha-D-Glucose 6-phosphate. ATP + alpha-D-Glucose <=> ADP + alpha-D-Glucose 6-phosphate (R01786, EC 2.7.1.1). Catalysed by hexokinase: 123547087, 123550918.
  alpha-D-Glucose <=> alpha-D-Glucose 6-phosphate. alpha-D-Glucose + ADP <=> alpha-D-Glucose 6-phosphate + AMP (R09085, EC 2.7.1.147). Catalysed by ADP-dependent glucokinase: 123566410.
  D-Glucose 1-phosphate <=> alpha-D-Glucose 6-phosphate (R00959, EC 5.4.2.2). Catalysed by phosphoglucomutase: 123525202; phosphoglucomutase / phosphopentomutase: 123558018.
  Butanoyl-CoA <=> Crotonoyl-CoA. Butanoyl-CoA + FAD <=> FADH2 + Crotonoyl-CoA (R01175, EC 1.3.8.1). Catalysed by butyryl-CoA dehydrogenase: 123534001.
  myo-Inositol <=> 2,4,6/3,5-Pentahydroxycyclohexanone. myo-Inositol + NAD+ <=> 2,4,6/3,5-Pentahydroxycyclohexanone + NADH + H+ (R01183, EC 1.1.1.18). Catalysed by myo-inositol 2-dehydrogenase / D-chiro-inositol 1-dehydrogenase: 123554641.
  Pyridoxamine <=> Pyridoxal. Pyridoxamine + H2O + Oxygen <=> Pyridoxal + Ammonia + Hydrogen peroxide (R01710, EC 1.4.3.5). Catalysed by pyridoxamine 5'-phosphate oxidase: 123532655.
  Pyridoxine <=> Pyridoxal. Pyridoxine + Oxygen <=> Pyridoxal + Hydrogen peroxide (R01711, EC 1.4.3.5). Catalysed by pyridoxamine 5'-phosphate oxidase: 123532655.
  L-Rhamnonate <=> 2-Dehydro-3-deoxy-L-rhamnonate. L-Rhamnonate <=> 2-Dehydro-3-deoxy-L-rhamnonate + H2O (R03774, EC 4.2.1.90). Catalysed by L-rhamnonate dehydratase: 123564809.
  epsilon-Caprolactone <=> 6-Hydroxyhexanoic acid. epsilon-Caprolactone + H2O <=> 6-Hydroxyhexanoic acid (R03751, EC 3.1.1.17). Catalysed by gluconolactonase: 123523725, 123523828, 123523829, 123523830, 123533101.
  6-Hydroxyhexanoic acid <=> Adipate semialdehyde. 6-Hydroxyhexanoic acid + NADP+ <=> Adipate semialdehyde + NADPH + H+ (R05231, EC 1.1.1.2). Catalysed by alcohol dehydrogenase (NADP+): 123537123.
  meso-2,6-Diaminoheptanedioate <=> L-Lysine. meso-2,6-Diaminoheptanedioate <=> L-Lysine + CO2 (R00451, EC 4.1.1.20). Catalysed by diaminopimelate decarboxylase: 123536646.
  3-Hydroxy-3-(4-methylpent-3-en-1-yl)glutaryl-CoA <=> 7-Methyl-3-oxo-6-octenoyl-CoA. 3-Hydroxy-3-(4-methylpent-3-en-1-yl)glutaryl-CoA <=> 7-Methyl-3-oxo-6-octenoyl-CoA + Acetate (R08090, EC 4.1.3.4). Catalysed by hydroxymethylglutaryl-CoA lyase: 123541206.
  3-Hydroxy-5-methylhex-4-enoyl-CoA <=> 5-Methyl-3-oxo-4-hexenoyl-CoA. 3-Hydroxy-5-methylhex-4-enoyl-CoA + NAD+ <=> 5-Methyl-3-oxo-4-hexenoyl-CoA + NADH + H+ (R08094, EC 1.1.1.35). Catalysed by 3-hydroxyacyl-CoA dehydrogenase: 123564946.
  O-Phospho-L-serine <=> 3-Phosphonooxypyruvate. O-Phospho-L-serine + 2-Oxoglutarate <=> 3-Phosphonooxypyruvate + L-Glutamate (R04173, EC 2.6.1.52). Catalysed by phosphoserine aminotransferase: 123527635.
  Protoanemonin <=> cis-Acetylacrylate. Protoanemonin + H2O <=> cis-Acetylacrylate (R05510, EC 3.1.1.45). Catalysed by carboxymethylenebutenolidase: 123539651.
  cis-4-Carboxymethylenebut-2-en-4-olide <=> 2-Maleylacetate. cis-4-Carboxymethylenebut-2-en-4-olide + H2O <=> 2-Maleylacetate (R03893, EC 3.1.1.45). Catalysed by carboxymethylenebutenolidase: 123539651.
  Chloroacetaldehyde <=> Chloroacetic acid. Chloroacetaldehyde + NAD+ + H2O <=> Chloroacetic acid + NADH + H+ (R05286, EC 1.2.1.3). Catalysed by aldehyde dehydrogenase (NAD+): 123566639, 128556589.
  trans-3-Chloroallyl aldehyde <=> trans-3-Chloroacrylic acid. trans-3-Chloroallyl aldehyde + H2O <=> trans-3-Chloroacrylic acid + 2 H+ (R05237, EC 1.2.1.3). Catalysed by aldehyde dehydrogenase (NAD+): 123566639, 128556589.
  cis-3-Chloroallyl aldehyde <=> cis-3-Chloroacrylic acid. cis-3-Chloroallyl aldehyde + H2O <=> cis-3-Chloroacrylic acid + 2 H+ (R05238, EC 1.2.1.3). Catalysed by aldehyde dehydrogenase (NAD+): 123566639, 128556589.
  cis-2-Chloro-4-carboxymethylenebut-2-en-1,4-olide <=> 2-Chloromaleylacetate. cis-2-Chloro-4-carboxymethylenebut-2-en-1,4-olide + H2O <=> 2-Chloromaleylacetate (R05511, EC 3.1.1.45). Catalysed by carboxymethylenebutenolidase: 123539651.
  trans-4-Carboxymethylenebut-2-en-4-olide <=> 2-Maleylacetate. trans-4-Carboxymethylenebut-2-en-4-olide + H2O <=> 2-Maleylacetate (R06838, EC 3.1.1.45). Catalysed by carboxymethylenebutenolidase: 123539651.
  2,5-Dichloro-carboxymethylenebut-2-en-4-olide <=> 2,5-Dichloro-4-oxohex-2-enedioate. 2,5-Dichloro-carboxymethylenebut-2-en-4-olide + H2O <=> 2,5-Dichloro-4-oxohex-2-enedioate (R06835, EC 3.1.1.45). Catalysed by carboxymethylenebutenolidase: 123539651.
  2-Phenylacetamide <=> Phenylacetic acid. 2-Phenylacetamide + H2O <=> Phenylacetic acid + Ammonia (R02540, EC 3.5.1.4). Catalysed by amidase: 123529970, 123549239.
  Benzamide <=> Benzoate. Benzamide + H2O <=> Benzoate + Ammonia (R05590, EC 3.5.1.4). Catalysed by amidase: 123529970, 123549239.
  Citronellyl-CoA <=> Geranoyl-CoA. Citronellyl-CoA + Acceptor <=> Geranoyl-CoA + Reduced acceptor (R08089, EC 1.3.99.-). Catalysed by citronellyl-CoA dehydrogenase: 123559902.
  5-Fluoromuconolactone <=> 2-Maleylacetate. 5-Fluoromuconolactone + H2O <=> 2-Maleylacetate + Hydrofluoric acid (R08120, EC 3.1.1.45). Catalysed by carboxymethylenebutenolidase: 123539651.
  4-Fluoromuconolactone <=> 2-Maleylacetate. 4-Fluoromuconolactone + H2O <=> 2-Maleylacetate + Hydrofluoric acid (R08121, EC 3.1.1.45). Catalysed by carboxymethylenebutenolidase: 123539651.
  L-Fucose <=> L-Fucono-1,5-lactone. L-Fucose + NAD+ <=> L-Fucono-1,5-lactone + NADH + H+ (R08926, EC 1.1.1.122). Catalysed by D-threo-aldose 1-dehydrogenase: 123533325.
  L-Fuconate <=> 2-Dehydro-3-deoxy-L-fuconate. L-Fuconate <=> 2-Dehydro-3-deoxy-L-fuconate + H2O (R03688, EC 4.2.1.68). Catalysed by L-fuconate dehydratase: 123525328.
  2,3,5-Trichlorodienelactone <=> 2,3,5-Trichloromaleylacetate. 2,3,5-Trichlorodienelactone + H2O <=> 2,3,5-Trichloromaleylacetate (R09136, EC 3.1.1.45). Catalysed by carboxymethylenebutenolidase: 123539651.
  3-Chloro-2-methyldienelactone <=> 3-Chloro-2-methylmaleylacetate. 3-Chloro-2-methyldienelactone + H2O <=> 3-Chloro-2-methylmaleylacetate (R09220, EC 3.1.1.45). Catalysed by carboxymethylenebutenolidase: 123539651.
  2-Chloro-5-methyl-cis-dienelactone <=> 2-Chloro-5-methylmaleylacetate. 2-Chloro-5-methyl-cis-dienelactone + H2O <=> 2-Chloro-5-methylmaleylacetate (R09222, EC 3.1.1.45). Catalysed by carboxymethylenebutenolidase: 123539651.
  1D-chiro-Inositol <=> 1-Keto-D-chiro-inositol. 1D-chiro-Inositol + NAD+ <=> 1-Keto-D-chiro-inositol + NADH + H+ (R09951, EC 1.1.1.369). Catalysed by myo-inositol 2-dehydrogenase / D-chiro-inositol 1-dehydrogenase: 123554641.

Other genes on the map
  123566530: alpha-methylacyl-CoA racemase-like [K01796; EC 5.1.99.4]
  123547895: L-fucose mutarotase [K02431; EC 5.1.3.29]

Modules complete in this genome
  Pentose phosphate pathway (Pentose phosphate cycle) (M00004)
  Pentose phosphate pathway, oxidative phase, glucose-6P => ribulose-5P (M00006)
  Pentose phosphate pathway, non-oxidative phase, fructose-6P => ribose-5P (M00007)
